Cardiolipin Biosynthesis CL(16:0/a-17:0/a-17:0/i-24:0) (SMP0208422)

Organism: Homo sapiens
Category: Metabolite Pathway / Metabolic

Summary
Cardiolipin (CL) is an important component of the inner mitochondrial membrane where it constitutes about 20% of the total lipid composition. It is essential for the optimal function of numerous enzymes that are involved in mitochondrial energy metabolism (Wikipedia). Cardiolipin biosynthesis occurs mainly in the mitochondria, but there also exists an alternative synthesis route for CDP-diacylglycerol that takes place in the endoplasmic reticulum. This second route may supplement this pathway. All membrane-localized enzymes are coloured dark green in the image. First, dihydroxyacetone phosphate (or glycerone phosphate) from glycolysis is used by the cytosolic enzyme glycerol-3-phosphate dehydrogenase [NAD(+)] to synthesize sn-glycerol 3-phosphate. Second, the mitochondrial outer membrane enzyme glycerol-3-phosphate acyltransferase esterifies an acyl-group to the sn-1 position of sn-glycerol 3-phosphate to form 1-acyl-sn-glycerol 3-phosphate (lysophosphatidic acid or LPA). Third, the enzyme 1-acyl-sn-glycerol-3-phosphate acyltransferase converts LPA into phosphatidic acid (PA or 1,2-diacyl-sn-glycerol 3-phosphate) by esterifying an acyl-group to the sn-2 position of the glycerol backbone. PA is then transferred to the inner mitochondrial membrane to continue cardiolipin synthesis. Fourth, magnesium-dependent phosphatidate cytidylyltransferase catalyzes the conversion of PA into CDP-diacylglycerol. Fifth, CDP-diacylglycerol--glycerol-3-phosphate 3-phosphatidyltransferase synthesizes phosphatidylglycerophosphate (PGP). Sixth, phosphatidylglycerophosphatase and protein-tyrosine phosphatase dephosphorylates PGP to form phosphatidylglycerol (PG). Last, cardiolipin synthase catalyzes the synthesis of cardiolipin by transferring a phosphatidyl group from a second CDP-diacylglycerol to PG. It requires a divalent metal cation cofactor.

Proteins
Glycerol-3-phosphate dehydrogenase [NAD(+)], cytoplasmic (GPD1, P21695); 1-Acyl-sn-glycerol-3-phosphate acyltransferase epsilon (AGPAT5, Q9NUQ2); Phosphatidate cytidylyltransferase 2 (CDS2, O95674); CDP-diacylglycerol--glycerol-3-phosphate 3-phosphatidyltransferase, mitochondrial (PGS1, Q32NB8); Phosphatidylglycerophosphatase and protein-tyrosine phosphatase 1 (PTPMT1, Q8WUK0); Cardiolipin synthase (CRLS1, Q9UJA2); Glycerol-3-phosphate acyltransferase

Genes in the diagram
GPAM

Metabolites
Anteisoheptadecanoyl-CoA; CDP-DG(a-17:0/i-24:0); Coenzyme A; Cytidine monophosphate; Cytidine triphosphate; Dihydroxyacetone phosphate; Glycerol 3-phosphate; Hydrogen Ion; LysoPA(16:0/0:0); NAD; NADH; PG(16:0/16:0); Phosphate; Pyrophosphate; Water

Reactions among these elements
1. Dihydroxyacetone phosphate + NADH => Glycerol 3-phosphate + NAD; catalysed by Glycerol-3-phosphate dehydrogenase [NAD(+)], cytoplasmic (GPD1)

References
PMID 16678169, PMID 21173190, PMID 22409430, PMID 16460752, PMID 24549054, PMID 7772607, PMID 14702039, PMID 17974005